One subsystem of universal_model_io (krotlkpt/D_glgC_FBA), a genome-scale metabolic model of an organism or community that the file does not name: 9 reactions.
The model file names no subsystems; reactions are grouped by the subsystem or pathway that their identifiers have in BiGG, VMH, KEGG or MetaCyc, so a group may be only a fragment of its pathway.

- 3-Carboxy-3-hydroxy-4-methylpentanoate → 2-Isopropylmaleate + H2O in the chloroplast. 2-Isopropylmalate hydro-lyase, no gene assigned.
- 2-Isopropylmaleate + H2O → 3-Carboxy-2-hydroxy-4-methylpentanoate in the chloroplast. 2-Isopropylmalate hydro-lyase, no gene assigned.
- 3-Carboxy-2-hydroxy-4-methylpentanoate + Nicotinamide adenine dinucleotide → 3-Carboxy-4-methyl-2-oxopentanoate + H+ + Nicotinamide adenine dinucleotide - reduced in the chloroplast. 3-isopropylmalate dehydrogenase, no gene assigned.
- 2-(alpha-Hydroxyethyl)thiamine diphosphate + Pyruvate → (S)-2-Acetolactate + Thiamine diphosphate in the cytosol. Acetolactate synthase (step 2), no gene assigned.
- Nicotinamide adenine dinucleotide + D-erythro-3-Methylmalate → 2-Oxobutanoate + CO2 + Nicotinamide adenine dinucleotide - reduced in the cytosol. D-erythro-3-methylmalate: NAD oxidoreductase, no gene assigned.
- 2-(alpha-Hydroxyethyl)thiamine diphosphate + 2-Oxobutanoate → (S)-2-Aceto-2-hydroxybutanoate + Thiamine diphosphate in the cytosol. 2-aceto-2-hydroxybutanoate synthase (step 2), no gene assigned.
- (S)-2-Aceto-2-hydroxybutanoate → (R)-3-Hydroxy-3-methyl-2-oxopentanoate in the cytosol. Ketol-acid reductoisomerase, no gene assigned.
- (R)-3-Hydroxy-3-methyl-2-oxopentanoate + H+ + Nicotinamide adenine dinucleotide phosphate - reduced → (R)-2,3-Dihydroxy-3-methylpentanoate + Nicotinamide adenine dinucleotide phosphate in the cytosol. Ketol-acid reductoisomerase, (R)-2,3-Dihydroxy-3-methylpentanoate forming, no gene assigned.
- 2-Oxobutanoate + H+ + Pyruvate → (S)-2-Aceto-2-hydroxybutanoate + CO2 in the chloroplast. Pyruvate:2-oxobutanoate acetaldehydetransferase (decarboxylating), no gene assigned.

Subsystem: Amino acid metabolism: Valine, Leucine and Isoleucine biosynthesis